Lactobacillus plantarum strain K36 (Tjmoutinho/Lactobacillus): One carbon pool by folate
Organism: Lactiplantibacillus plantarum
11 reactions and 7 genes.
The model file names no subsystems; reactions are grouped by the subsystem or pathway that their identifiers have in BiGG, VMH, KEGG or MetaCyc, so a group may be only a fragment of its pathway.

- NADP + 5-Methyltetrahydrofolate <-> NADPH + H+ + 5-10-Methylenetetrahydrofolate in the cytosol. 5-methyltetrahydrofolate:NADP+ oxidoreductase (EC 1.5.1.20), encoded by 1590_._350_._peg_._1167.
- NADP + 5-10-Methylenetetrahydrofolate <-> NADPH + 5-10-Methenyltetrahydrofolate in the cytosol. 5,10-methylenetetrahydrofolate:NADP+ oxidoreductase (EC 1.5.1.5), encoded by 1590_._350_._peg_._1334 and 1590_._350_._peg_._1334.
- H2O + 5-10-Methenyltetrahydrofolate <-> H+ + 10-Formyltetrahydrofolate in the cytosol. 5,10-Methenyltetrahydrofolate 5-hydrolase(decyclizing) (EC 3.5.4.9), encoded by 1590_._350_._peg_._1562 or (1590_._350_._peg_._1334 and 1590_._350_._peg_._1334).
- ATP + Formate + Tetrahydrofolate <-> ADP + Phosphate + 10-Formyltetrahydrofolate in the cytosol. Formate:tetrahydrofolate ligase (ADP-forming) (EC 6.3.4.3), encoded by 1590_._350_._peg_._1562.
- 2 H+ + Tetrahydrofolate + N-Formyl-GAR <-> H2O + 5-10-Methenyltetrahydrofolate + GAR in the cytosol. rxn03005 (EC 2.1.2.2), encoded by 1590_._350_._peg_._2402.
- H2O + 5-10-Methenyltetrahydrofolate <-> H+ + 5-Formyltetrahydrofolate in the cytosol. S-Aminomethyldihydrolipoylprotein:(6S)-tetrahydrofolate aminomethyltransferase (ammonia-forming) (EC 2.1.2.10), encoded by 1590_._350_._peg_._2402.
- L-Glutamate + 5-Formyltetrahydrofolate <-> H+ + Tetrahydrofolate + N-Formyl-L-glutamate in the cytosol. 5-Formyltetrahydrofolate:L-glutamate N-formiminotransferase (EC 2.1.2.5), encoded by 1590_._350_._peg_._1350.
- NADP + Tetrahydrofolate <-> NADPH + H+ + Dihydrofolate in the cytosol. 5,6,7,8-Tetrahydrofolate:NADP+ oxidoreductase (EC 1.5.1.3), encoded by 1590_._350_._peg_._2506.
- NADP + Dihydrofolate <-> NADPH + H+ + Folate in the cytosol. Dihydrofolate:NADP+ oxidoreductase (EC 1.5.1.3), encoded by 1590_._350_._peg_._2506.
- ATP + 5-Formyltetrahydrofolate -> ADP + Phosphate + 5-10-Methenyltetrahydrofolate in the cytosol. 5-Formyltetrahydrofolate cyclo-ligase (ADP-forming) (EC 6.3.3.2), encoded by 1590_._350_._peg_._1308.
- NAD + 5-Methyltetrahydrofolate <-> NADH + H+ + 5-10-Methylenetetrahydrofolate in the cytosol. 5-methyltetrahydrofolate:NAD+ oxidoreductase (EC 1.5.1.20), encoded by 1590_._350_._peg_._1167.

Genes: 1590_._350_._peg_._1167, 1590_._350_._peg_._1334, 1590_._350_._peg_._1350, 1590_._350_._peg_._1562, 1590_._350_._peg_._1308, 1590_._350_._peg_._2402, 1590_._350_._peg_._2506